FNEB6-bin-3 (celawson87/reverseEcology): Tryptophan metabolism
Organism: an organism or community that the file does not name
5 reactions and 5 genes.
The model file names no subsystems; reactions are grouped by the subsystem or pathway that their identifiers have in BiGG, VMH, KEGG or MetaCyc, so a group may be only a fragment of its pathway.

- H2O + 3-Hydroxy-L-kynurenine -> L-Alanine + H+ + 3-Hydroxyanthranilate in the cytosol. 3-Hydroxy-L-kynurenine hydrolase (EC 3.7.1.3), encoded by FNEB6-bin-3_CDS_2277.
- 4 O2 + 2 3-Hydroxyanthranilate <-> 2 H2O2 + 2 H+ + 2 O2- + Cinnavalininate in the cytosol. Hydorogen-peroxide:hydrogen-peroxide oxidoreductase (EC 1.11.1.21, 1.11.1.6), encoded by FNEB6-bin-3_CDS_2140.
- H2O + NADP + 5-(2'-Formylethyl)-4,6-dihydroxypicolinate <-> NADPH + 2 H+ + 5-(2'-Carboxyethyl)-4,6-dihydroxypicolinate in the cytosol. rxn03366 (EC 1.2.1.-), encoded by FNEB6-bin-3_CDS_2241 or FNEB6-bin-3_CDS_858.
- H2O + NAD + 5-(2'-Formylethyl)-4,6-dihydroxypicolinate <-> NADH + 2 H+ + 5-(2'-Carboxyethyl)-4,6-dihydroxypicolinate in the cytosol. rxn03365 (EC 1.2.1.-), encoded by FNEB6-bin-3_CDS_2241 or FNEB6-bin-3_CDS_858.
- O2 + L-Tryptophan -> N-Formylkynurenine in the cytosol. L-tryptophan:oxygen 2,3-oxidoreductase (decyclizing) (EC 1.13.11.11, 1.13.11.52), encoded by FNEB6-bin-3_CDS_2276 or FNEB6-bin-3_CDS_2276.